515621.3 (emmamglass/PATHGENN): Starch and sucrose metabolism
Organism: Clostridium botulinum Ba4 str. 657
12 reactions and 24 genes.
The model file names no subsystems; reactions are grouped by the subsystem or pathway that their identifiers have in BiGG, VMH, KEGG or MetaCyc, so a group may be only a fragment of its pathway.
Gene identifiers with a prefix, such as cbi:CLJ_B0342, appear to be sequence matches in KEGG and can belong to other species.

1. Protein-N(pai)-phosphohistidine:sugar N(pai)-phosphotransferase (rxn15449_c), EC 2.7.1.69
   Maltose + Protein N-pros-phosphohistidine ⇌ maltose-6-phosphate + Protein histidine  (cytosol)
   Genes: cbi:CLJ_B0342 or cbi:CLJ_B1713 or cbi:CLJ_B0333 or cbi:CLJ_B0344 or cbi:CLJ_B0325 or cbi:CLJ_B0331 or cbi:CLJ_B0322 or cbi:CLJ_B3064

2. Maltose-6'-phosphate 6-phosphoglucohydrolase (rxn15075_c), EC 3.2.1.122
   H2O + maltose-6-phosphate ⇌ ALPHA-D-GLUCOSE + 6-O-phosphonato-alpha-D-glucopyranose  (cytosol)
   Genes: elp:P12B_c3817 or cbi:CLJ_B0321 or cbi:CLJ_B0343 or cbi:CLJ_B0332

3. Alpha,Alpha-Trehalose-6-Phosphate Phosphoglucohydrolase (rxn15073_c), EC 3.2.1.122
   H2O + Trehalose 6-phosphate ⇌ ALPHA-D-GLUCOSE + 6-O-phosphonato-alpha-D-glucopyranose  (cytosol)
   Genes: cbi:CLJ_B2193 or elp:P12B_c3817 or cbi:CLJ_B0321 or cbi:CLJ_B0343 or cbi:CLJ_B0332

4. maltose glucohydrolase (rxn32595_c), EC 3.2.1.20
   H2O + Maltose ⇌ 2 ALPHA-D-GLUCOSE  (cytosol)
   Genes: cbi:CLJ_B1712

5. R06088 (rxn28256_c), EC 3.2.1.20, 3.2.1.26, 3.2.1.48
   H2O + Sucrose ⇌ FRUCTOSE + ALPHA-D-GLUCOSE  (cytosol)
   Genes: cbi:CLJ_B1712

6. rxn11965 (rxn11965_c), EC 2.7.1.69
   TRHL + Protein N-pros-phosphohistidine ⇌ Trehalose 6-phosphate + Protein histidine  (cytosol)
   Genes: cbi:CLJ_B0333 or cbi:CLJ_B0344 or cbi:CLJ_B0325 or cbi:CLJ_B2192 or cbi:CLJ_B3064

7. R06212 (rxn15604_c), EC 2.7.1.69
   Sucrose + Protein N-pros-phosphohistidine ⇌ 6-Phosphosucrose + Protein histidine  (cytosol)
   Genes: lbw:C3V36_13855 or cbi:CLJ_B1462

8. beta-D-Glucose 1-phosphate 1,6-phosphomutase (rxn01967_c), EC 5.4.2.6
   beta-D-Glucose 1-phosphate ⇌ beta-D-Glucose 6-phosphate  (cytosol)
   Genes: tna:CTN_1320 or aarg:Aargi30884_05980 or lot:AXF11_09705

9. 1,4-alpha-D-Glucan:orthophosphate alpha-D-glucosyltransferase (rxn31426_c), EC 2.4.1.1
   Amylose + Glucose-1-phosphate ⇌ Starch + Phosphate  (cytosol)
   Genes: mmob:F6R98_06695 or theu:HPC62_18380

10. D-Glucoside glucohydrolase (rxn06403_c), EC 3.2.1.21
   D-Glucoside + H2O ⇌ ROH + D-Glucose  (cytosol)
   Genes: noa:BKM31_32915

11. Cellobiose Glucohydrolase (rxn33580_c), EC 3.2.1.21
   CELB + H2O ⇌ 2 beta-D-Glucose  (cytosol)
   Genes: noa:BKM31_32915

12. Cellobiose:Phosphate Alpha-D-Glucosyltransferase (rxn15098_c), EC 2.4.1.20
   Glucose-1-phosphate + beta-D-Glucose → beta-Cellobiose + Phosphate  (cytosol)
   Genes: zmp:Zymop_0646

Genes: cbi:CLJ_B0342, cbi:CLJ_B1713, cbi:CLJ_B0333, cbi:CLJ_B0344, cbi:CLJ_B0325, cbi:CLJ_B0331, cbi:CLJ_B0322, cbi:CLJ_B3064, cbi:CLJ_B2192, cbi:CLJ_B2193, elp:P12B_c3817, cbi:CLJ_B0321, cbi:CLJ_B0343, cbi:CLJ_B0332, lbw:C3V36_13855, cbi:CLJ_B1462, zmp:Zymop_0646, tna:CTN_1320, aarg:Aargi30884_05980, lot:AXF11_09705, mmob:F6R98_06695, theu:HPC62_18380, noa:BKM31_32915, cbi:CLJ_B1712